One subsystem of IGPS (BioSystemsUM/BioISO), a genome-scale metabolic model of Escherichia coli str. K-12 substr. MG1655: 246 reactions and 24 genes (part 2 of 2).

125. 2-acyl-glycerophospho-glycerol acyltransferase (n-C18:1), EC 2.3.1.40
   2-Acyl-sn-glycero-3-phosphoglycerol (n-C18:1) + ATP + octadecenoate (n-C18:1) => AMP + Phosphatidylglycerol (dioctadec-11-enoyl, n-C18:1) + Diphosphate  (cytoplasm)
   Genes: aas

126. aldose reductase (acetol)
   Acetol + H+ + NADH => (R)-Propane-1,2-diol + NAD+  (cytoplasm)
   Genes: gldA

127. Glycerophosphodiester phosphodiesterase (Glycerophosphocholine), EC 3.1.4.46
   sn-Glycero-3-phosphocholine + H2O => Choline + Glycerol 3-phosphate + H+  (cytoplasm)
   Genes: ugpQ

128. Glycerophosphodiester phosphodiesterase (Glycerophosphocholine), EC 3.1.4.46
   sn-Glycero-3-phosphocholine + H2O => Choline + Glycerol 3-phosphate + H+  (periplasm)
   Genes: glpQ

129. Glycerophosphodiester phosphodiesterase (Glycerophosphoserine), EC 3.1.4.46
   Glycerophosphoserine + H2O => Glycerol 3-phosphate + H+ + L-Serine  (cytoplasm)
   Genes: ugpQ

130. Glycerophosphodiester phosphodiesterase (Glycerophosphoserine), EC 3.1.4.46
   Glycerophosphoserine + H2O => Glycerol 3-phosphate + H+ + L-Serine  (periplasm)
   Genes: glpQ

131. Glycerophosphodiester phosphodiesterase (Glycerophosphoinositol), EC 3.1.4.46
   sn-Glycero-3-phospho-1-inositol + H2O => Glycerol 3-phosphate + H+ + myo-Inositol  (cytoplasm)
   Genes: ugpQ

132. Glycerophosphodiester phosphodiesterase (Glycerophosphoinositol), EC 3.1.4.46
   sn-Glycero-3-phospho-1-inositol + H2O => Glycerol 3-phosphate + H+ + myo-Inositol  (periplasm)
   Genes: glpQ

133. Lysophospholipase L2 (2-acylglycerophosphotidate, n-C12:0), EC 3.1.1.5
   2-dodecanoyl-sn-glycerol 3-phosphate + H2O => Dodecanoate (n-C12:0) + Glycerol 3-phosphate + 2 H+  (cytoplasm)
   Genes: pldB

134. Lysophospholipase L2 (2-acylglycerophosphotidate, n-C14:0), EC 3.1.1.5
   2-tetradecanoyl-sn-glycerol 3-phosphate + H2O => Glycerol 3-phosphate + 2 H+ + tetradecanoate (n-C14:0)  (cytoplasm)
   Genes: pldB

135. Lysophospholipase L2 (2-acylglycerophosphotidate, n-C14:1), EC 3.1.1.5
   2-tetradec-7-enoyl-sn-glycerol 3-phosphate + H2O => Glycerol 3-phosphate + 2 H+ + tetradecenoate (n-C14:1)  (cytoplasm)
   Genes: pldB

136. Lysophospholipase L2 (2-acylglycerophosphotidate, n-C16:0), EC 3.1.1.5
   2-hexadecanoyl-sn-glycerol 3-phosphate + H2O => Glycerol 3-phosphate + 2 H+ + Hexadecanoate (n-C16:0)  (cytoplasm)
   Genes: pldB

137. Lysophospholipase L2 (2-acylglycerophosphotidate, n-C16:1), EC 3.1.1.5
   2-hexadec-9-enoyl-sn-glycerol 3-phosphate + H2O => Glycerol 3-phosphate + 2 H+ + Hexadecenoate (n-C16:1)  (cytoplasm)
   Genes: pldB

138. Lysophospholipase L2 (2-acylglycerophosphotidate, n-C18:0), EC 3.1.1.5
   2-octadecanoyl-sn-glycerol 3-phosphate + H2O => Glycerol 3-phosphate + 2 H+ + octadecanoate (n-C18:0)  (cytoplasm)
   Genes: pldB

139. Lysophospholipase L2 (2-acylglycerophosphotidate, n-C18:1), EC 3.1.1.5
   2-octadec-11-enoyl-sn-glycerol 3-phosphate + H2O => Glycerol 3-phosphate + 2 H+ + octadecenoate (n-C18:1)  (cytoplasm)
   Genes: pldB

140. Lysophospholipase L2 (2-acylglycerophosphoethanolamine, n-C12:0), EC 3.1.1.5
   2-Acyl-sn-glycero-3-phosphoethanolamine (n-C12:0) + H2O => Dodecanoate (n-C12:0) + sn-Glycero-3-phosphoethanolamine + H+  (cytoplasm)
   Genes: pldB

141. Lysophospholipase L2 (2-acylglycerophosphoethanolamine, n-C14:0), EC 3.1.1.5
   2-Acyl-sn-glycero-3-phosphoethanolamine (n-C14:0) + H2O => sn-Glycero-3-phosphoethanolamine + H+ + tetradecanoate (n-C14:0)  (cytoplasm)
   Genes: pldB

142. Lysophospholipase L2 (2-acylglycerophosphoethanolamine, n-C14:1), EC 3.1.1.5
   2-Acyl-sn-glycero-3-phosphoethanolamine (n-C14:1) + H2O => sn-Glycero-3-phosphoethanolamine + H+ + tetradecenoate (n-C14:1)  (cytoplasm)
   Genes: pldB

143. Lysophospholipase L2 (2-acylglycerophosphoethanolamine, n-C16:0), EC 3.1.1.5
   2-Acyl-sn-glycero-3-phosphoethanolamine (n-C16:0) + H2O => sn-Glycero-3-phosphoethanolamine + H+ + Hexadecanoate (n-C16:0)  (cytoplasm)
   Genes: pldB

144. Lysophospholipase L2 (2-acylglycerophosphoethanolamine, n-C16:1), EC 3.1.1.5
   2-Acyl-sn-glycero-3-phosphoethanolamine (n-C16:1) + H2O => sn-Glycero-3-phosphoethanolamine + H+ + Hexadecenoate (n-C16:1)  (cytoplasm)
   Genes: pldB

145. Lysophospholipase L2 (2-acylglycerophosphoethanolamine, n-C18:0), EC 3.1.1.5
   2-Acyl-sn-glycero-3-phosphoethanolamine (n-C18:0) + H2O => sn-Glycero-3-phosphoethanolamine + H+ + octadecanoate (n-C18:0)  (cytoplasm)
   Genes: pldB

146. Lysophospholipase L2 (2-acylglycerophosphoethanolamine, n-C18:1), EC 3.1.1.5
   2-Acyl-sn-glycero-3-phosphoethanolamine (n-C18:1) + H2O => sn-Glycero-3-phosphoethanolamine + H+ + octadecenoate (n-C18:1)  (cytoplasm)
   Genes: pldB

147. Lysophospholipase L2 (2-acylglycerophosphoglycerol, n-C12:0), EC 3.1.1.5
   2-Acyl-sn-glycero-3-phosphoglycerol (n-C12:0) + H2O => Dodecanoate (n-C12:0) + Glycerophosphoglycerol + H+  (cytoplasm)
   Genes: pldB

148. Lysophospholipase L2 (2-acylglycerophosphoglycerol, n-C14:0), EC 3.1.1.5
   2-Acyl-sn-glycero-3-phosphoglycerol (n-C14:0) + H2O => Glycerophosphoglycerol + H+ + tetradecanoate (n-C14:0)  (cytoplasm)
   Genes: pldB

149. Lysophospholipase L2 (2-acylglycerophosphoglycerol, n-C14:1), EC 3.1.1.5
   2-Acyl-sn-glycero-3-phosphoglycerol (n-C14:1) + H2O => Glycerophosphoglycerol + H+ + tetradecenoate (n-C14:1)  (cytoplasm)
   Genes: pldB

150. Lysophospholipase L2 (2-acylglycerophosphoglycerol, n-C16:0), EC 3.1.1.5
   2-Acyl-sn-glycero-3-phosphoglycerol (n-C16:0) + H2O => Glycerophosphoglycerol + H+ + Hexadecanoate (n-C16:0)  (cytoplasm)
   Genes: pldB

151. Lysophospholipase L2 (2-acylglycerophosphoglycerol, n-C16:1), EC 3.1.1.5
   2-Acyl-sn-glycero-3-phosphoglycerol (n-C16:1) + H2O => Glycerophosphoglycerol + H+ + Hexadecenoate (n-C16:1)  (cytoplasm)
   Genes: pldB

152. Lysophospholipase L2 (2-acylglycerophosphoglycerol, n-C18:0), EC 3.1.1.5
   2-Acyl-sn-glycero-3-phosphoglycerol (n-C18:0) + H2O => Glycerophosphoglycerol + H+ + octadecanoate (n-C18:0)  (cytoplasm)
   Genes: pldB

153. Lysophospholipase L2 (2-acylglycerophosphoglycerol, n-C18:1), EC 3.1.1.5
   2-Acyl-sn-glycero-3-phosphoglycerol (n-C18:1) + H2O => Glycerophosphoglycerol + H+ + octadecenoate (n-C18:1)  (cytoplasm)
   Genes: pldB

154. phosphatidylglycerol phosphate phosphatase (periplasm, n-C14:0), EC 3.1.3.27
   H2O + Phosphatidylglycerophosphate (didodecanoyl, n-C12:0) => Phosphatidylglycerol (didodecanoyl, n-C12:0) + Phosphate  (periplasm)
   Genes: pgpA or pgpB

155. cardiolipin synthase (periplasmic, n-C12:0)
   2 Phosphatidylglycerol (didodecanoyl, n-C12:0) <=> cardiolipin (tetradodecanoyl, n-C12:0) + Glycerol  (periplasm)
   Genes: clsB or clsA

156. cardiolipin hydrolase (periplasm, n-C12:0)
   cardiolipin (tetradodecanoyl, n-C12:0) + H2O => H+ + 1,2-didodecanoyl-sn-glycerol 3-phosphate + Phosphatidylglycerol (didodecanoyl, n-C12:0)  (periplasm)

157. Phosphatidate phosphatase (periplasmic, n-C12:0), EC 3.1.3.4
   H2O + 1,2-didodecanoyl-sn-glycerol 3-phosphate => 1,2-Diacyl-sn-glycerol (didodecanoyl, n-C12:0) + Phosphate  (periplasm)
   Genes: pgpB

158. Phospholipase A1 (phosphatidate, n-C12:0) (periplasm), EC 3.1.1.32
   H2O + 1,2-didodecanoyl-sn-glycerol 3-phosphate => 2-dodecanoyl-sn-glycerol 3-phosphate + Dodecanoate (n-C12:0)  (periplasm)
   Genes: pldA

159. Phospholipase A2 (phosphatidate, n-C12:0) (periplasm), EC 3.1.1.4
   H2O + 1,2-didodecanoyl-sn-glycerol 3-phosphate => 1-dodecanoyl-sn-glycerol 3-phosphate + Dodecanoate (n-C12:0) + H+  (periplasm)
   Genes: pldA

160. Lysophospholipase L1 (2-acylglycerophosphotidate, n-C12:0) (periplasm), EC 3.1.1.5
   1-dodecanoyl-sn-glycerol 3-phosphate + H2O => Dodecanoate (n-C12:0) + Glycerol 3-phosphate + H+  (periplasm)
   Genes: tesA

161. Phospholipase A1 (phosphatidylglycerol, n-C12:0) (periplasm), EC 3.1.1.32
   H2O + Phosphatidylglycerol (didodecanoyl, n-C12:0) => 2-Acyl-sn-glycero-3-phosphoglycerol (n-C12:0) + Dodecanoate (n-C12:0) + H+  (periplasm)
   Genes: pldA

162. Phospholipase A2 (phosphatidylglycerol, n-C12:0) (periplasm), EC 3.1.1.4
   H2O + Phosphatidylglycerol (didodecanoyl, n-C12:0) => 1-Acyl-sn-glycero-3-phosphoglycerol (n-C12:0) + Dodecanoate (n-C12:0) + H+  (periplasm)
   Genes: pldA

163. Lysophospholipase L1 (2-acylglycerophosphoglycerol, n-C12:0) (periplasm), EC 3.1.1.5
   1-Acyl-sn-glycero-3-phosphoglycerol (n-C12:0) + H2O => Dodecanoate (n-C12:0) + Glycerophosphoglycerol + H+  (periplasm)
   Genes: tesA

164. Glycerophosphodiester phosphodiesterase (Glycerophosphoglycerol), EC 3.1.4.46
   Glycerophosphoglycerol + H2O => Glycerol + Glycerol 3-phosphate + H+  (periplasm)
   Genes: glpQ

165. cardiolipin synthase (periplasmic, n-C14:0)
   2 Phosphatidylglycerol (ditetradecanoyl, n-C14:0) <=> cardiolipin (tetratetradecanoyl, n-C14:0) + Glycerol  (periplasm)
   Genes: clsA or clsB

166. cardiolipin hydrolase (periplasm, n-C14:0)
   cardiolipin (tetratetradecanoyl, n-C14:0) + H2O => H+ + 1,2-ditetradecanoyl-sn-glycerol 3-phosphate + Phosphatidylglycerol (ditetradecanoyl, n-C14:0)  (periplasm)

167. Phosphatidate phosphatase (periplasmic, n-C14:0), EC 3.1.3.4
   H2O + 1,2-ditetradecanoyl-sn-glycerol 3-phosphate => 1,2-Diacyl-sn-glycerol (ditetradecanoyl, n-C14:0) + Phosphate  (periplasm)
   Genes: pgpB

168. Phospholipase A1 (phosphatidate, n-C14:0) (periplasm), EC 3.1.1.32
   H2O + 1,2-ditetradecanoyl-sn-glycerol 3-phosphate => 2-tetradecanoyl-sn-glycerol 3-phosphate + tetradecanoate (n-C14:0)  (periplasm)
   Genes: pldA

169. Phospholipase A2 (phosphatidate, n-C14:0) (periplasm), EC 3.1.1.4
   H2O + 1,2-ditetradecanoyl-sn-glycerol 3-phosphate => 1-tetradecanoyl-sn-glycerol 3-phosphate + H+ + tetradecanoate (n-C14:0)  (periplasm)
   Genes: pldA

170. Lysophospholipase L1 (2-acylglycerophosphotidate, n-C14:0) (periplasm), EC 3.1.1.5
   1-tetradecanoyl-sn-glycerol 3-phosphate + H2O => Glycerol 3-phosphate + H+ + tetradecanoate (n-C14:0)  (periplasm)
   Genes: tesA

171. Phospholipase A1 (phosphatidylglycerol, n-C14:0) (periplasm), EC 3.1.1.32
   H2O + Phosphatidylglycerol (ditetradecanoyl, n-C14:0) => 2-Acyl-sn-glycero-3-phosphoglycerol (n-C14:0) + H+ + tetradecanoate (n-C14:0)  (periplasm)
   Genes: pldA

172. Phospholipase A2 (phosphatidylglycerol, n-C14:0) (periplasm), EC 3.1.1.4
   H2O + Phosphatidylglycerol (ditetradecanoyl, n-C14:0) => 1-Acyl-sn-glycero-3-phosphoglycerol (n-C14:0) + H+ + tetradecanoate (n-C14:0)  (periplasm)
   Genes: pldA

173. Lysophospholipase L1 (2-acylglycerophosphoglycerol, n-C14:0) (periplasm), EC 3.1.1.5
   1-Acyl-sn-glycero-3-phosphoglycerol (n-C14:0) + H2O => Glycerophosphoglycerol + H+ + tetradecanoate (n-C14:0)  (periplasm)
   Genes: tesA

174. cardiolipin synthase (periplasmic, n-C14:1)
   2 Phosphatidylglycerol (ditetradec-7-enoyl, n-C14:1) <=> cardiolipin (tetratetradec-7-enoyl, n-C14:1) + Glycerol  (periplasm)
   Genes: clsB or clsA

175. cardiolipin hydrolase (periplasm, n-C14:1)
   cardiolipin (tetratetradec-7-enoyl, n-C14:1) + H2O => H+ + 1,2-ditetradec-7-enoyl-sn-glycerol 3-phosphate + Phosphatidylglycerol (ditetradec-7-enoyl, n-C14:1)  (periplasm)

176. Phosphatidate phosphatase (periplasmic, n-C14:1), EC 3.1.3.4
   H2O + 1,2-ditetradec-7-enoyl-sn-glycerol 3-phosphate => 1,2-Diacyl-sn-glycerol (ditetradec-7-enoyl, n-C14:1) + Phosphate  (periplasm)
   Genes: pgpB

177. Phospholipase A1 (phosphatidate, n-C14:1) (periplasm), EC 3.1.1.32
   H2O + 1,2-ditetradec-7-enoyl-sn-glycerol 3-phosphate => 2-tetradec-7-enoyl-sn-glycerol 3-phosphate + tetradecenoate (n-C14:1)  (periplasm)
   Genes: pldA

178. Phospholipase A2 (phosphatidate, n-C14:1) (periplasm), EC 3.1.1.4
   H2O + 1,2-ditetradec-7-enoyl-sn-glycerol 3-phosphate => 1-tetradec-7-enoyl-sn-glycerol 3-phosphate + H+ + tetradecenoate (n-C14:1)  (periplasm)
   Genes: pldA

179. Lysophospholipase L1 (2-acylglycerophosphotidate, n-C14:1) (periplasm), EC 3.1.1.5
   1-tetradec-7-enoyl-sn-glycerol 3-phosphate + H2O => Glycerol 3-phosphate + H+ + tetradecenoate (n-C14:1)  (periplasm)
   Genes: tesA

180. Phospholipase A1 (phosphatidylglycerol, n-C14:1) (periplasm), EC 3.1.1.32
   H2O + Phosphatidylglycerol (ditetradec-7-enoyl, n-C14:1) => 2-Acyl-sn-glycero-3-phosphoglycerol (n-C14:1) + H+ + tetradecenoate (n-C14:1)  (periplasm)
   Genes: pldA

181. Phospholipase A2 (phosphatidylglycerol, n-C14:1) (periplasm), EC 3.1.1.4
   H2O + Phosphatidylglycerol (ditetradec-7-enoyl, n-C14:1) => 1-Acyl-sn-glycero-3-phosphoglycerol (n-C14:1) + H+ + tetradecenoate (n-C14:1)  (periplasm)
   Genes: pldA

182. Lysophospholipase L1 (2-acylglycerophosphoglycerol, n-C14:1) (periplasm), EC 3.1.1.5
   1-Acyl-sn-glycero-3-phosphoglycerol (n-C14:1) + H2O => Glycerophosphoglycerol + H+ + tetradecenoate (n-C14:1)  (periplasm)
   Genes: tesA

183. cardiolipin synthase (periplasmic, n-C16:0)
   2 Phosphatidylglycerol (dihexadecanoyl, n-C16:0) <=> cardiolipin (tetrahexadecanoyl, n-C16:0) + Glycerol  (periplasm)
   Genes: clsB or clsA

184. cardiolipin hydrolase (periplasm, n-C16:0)
   cardiolipin (tetrahexadecanoyl, n-C16:0) + H2O => H+ + 1,2-dihexadecanoyl-sn-glycerol 3-phosphate + Phosphatidylglycerol (dihexadecanoyl, n-C16:0)  (periplasm)

185. Phosphatidate phosphatase (periplasmic, n-C16:0), EC 3.1.3.4
   H2O + 1,2-dihexadecanoyl-sn-glycerol 3-phosphate => 1,2-Diacyl-sn-glycerol (dihexadecanoyl, n-C16:0) + Phosphate  (periplasm)
   Genes: pgpB

186. Phospholipase A1 (phosphatidate, n-C16:0) (periplasm), EC 3.1.1.32
   H2O + 1,2-dihexadecanoyl-sn-glycerol 3-phosphate => 2-hexadecanoyl-sn-glycerol 3-phosphate + Hexadecanoate (n-C16:0)  (periplasm)
   Genes: pldA

187. Phospholipase A2 (phosphatidate, n-C16:0) (periplasm), EC 3.1.1.4
   H2O + 1,2-dihexadecanoyl-sn-glycerol 3-phosphate => 1-hexadecanoyl-sn-glycerol 3-phosphate + H+ + Hexadecanoate (n-C16:0)  (periplasm)
   Genes: pldA

188. Lysophospholipase L1 (2-acylglycerophosphotidate, n-C16:0) (periplasm), EC 3.1.1.5
   1-hexadecanoyl-sn-glycerol 3-phosphate + H2O => Glycerol 3-phosphate + H+ + Hexadecanoate (n-C16:0)  (periplasm)
   Genes: tesA

189. Phospholipase A1 (phosphatidylglycerol, n-C16:0) (periplasm), EC 3.1.1.32
   H2O + Phosphatidylglycerol (dihexadecanoyl, n-C16:0) => 2-Acyl-sn-glycero-3-phosphoglycerol (n-C16:0) + H+ + Hexadecanoate (n-C16:0)  (periplasm)
   Genes: pldA

190. Phospholipase A2 (phosphatidylglycerol, n-C16:0) (periplasm), EC 3.1.1.4
   H2O + Phosphatidylglycerol (dihexadecanoyl, n-C16:0) => 1-Acyl-sn-glycero-3-phosphoglycerol (n-C16:0) + H+ + Hexadecanoate (n-C16:0)  (periplasm)
   Genes: pldA

191. Lysophospholipase L1 (2-acylglycerophosphoglycerol, n-C16:0) (periplasm), EC 3.1.1.5
   1-Acyl-sn-glycero-3-phosphoglycerol (n-C16:0) + H2O => Glycerophosphoglycerol + H+ + Hexadecanoate (n-C16:0)  (periplasm)
   Genes: tesA

192. cardiolipin synthase (periplasmic, n-C16:1)
   2 Phosphatidylglycerol (dihexadec-9-enoyl, n-C16:1) <=> cardiolipin (tetrahexadec-9-enoyl, n-C16:1) + Glycerol  (periplasm)
   Genes: clsA or clsB

193. cardiolipin hydrolase (periplasm, n-C16:1)
   cardiolipin (tetrahexadec-9-enoyl, n-C16:1) + H2O => H+ + 1,2-dihexadec-9-enoyl-sn-glycerol 3-phosphate + Phosphatidylglycerol (dihexadec-9-enoyl, n-C16:1)  (periplasm)

194. Phosphatidate phosphatase (periplasmic, n-C16:1), EC 3.1.3.4
   H2O + 1,2-dihexadec-9-enoyl-sn-glycerol 3-phosphate => 1,2-Diacyl-sn-glycerol (dihexadec-9-enoyl, n-C16:1) + Phosphate  (periplasm)
   Genes: pgpB

195. Phospholipase A1 (phosphatidate, n-C16:1) (periplasm), EC 3.1.1.32
   H2O + 1,2-dihexadec-9-enoyl-sn-glycerol 3-phosphate => 2-hexadec-9-enoyl-sn-glycerol 3-phosphate + Hexadecenoate (n-C16:1)  (periplasm)
   Genes: pldA

196. Phospholipase A2 (phosphatidate, n-C16:1) (periplasm), EC 3.1.1.4
   H2O + 1,2-dihexadec-9-enoyl-sn-glycerol 3-phosphate => 1-hexadec-9-enoyl-sn-glycerol 3-phosphate + H+ + Hexadecenoate (n-C16:1)  (periplasm)
   Genes: pldA

197. Lysophospholipase L1 (2-acylglycerophosphotidate, n-C16:1) (periplasm), EC 3.1.1.5
   1-hexadec-9-enoyl-sn-glycerol 3-phosphate + H2O => Glycerol 3-phosphate + H+ + Hexadecenoate (n-C16:1)  (periplasm)
   Genes: tesA

198. Phospholipase A1 (phosphatidylglycerol, n-C16:1) (periplasm), EC 3.1.1.32
   H2O + Phosphatidylglycerol (dihexadec-9-enoyl, n-C16:1) => 2-Acyl-sn-glycero-3-phosphoglycerol (n-C16:1) + H+ + Hexadecenoate (n-C16:1)  (periplasm)
   Genes: pldA

199. Phospholipase A2 (phosphatidylglycerol, n-C16:1) (periplasm), EC 3.1.1.4
   H2O + Phosphatidylglycerol (dihexadec-9-enoyl, n-C16:1) => 1-Acyl-sn-glycero-3-phosphoglycerol (n-C16:1) + H+ + Hexadecenoate (n-C16:1)  (periplasm)
   Genes: pldA

200. Lysophospholipase L1 (2-acylglycerophosphoglycerol, n-C16:1) (periplasm), EC 3.1.1.5
   1-Acyl-sn-glycero-3-phosphoglycerol (n-C16:1) + H2O => Glycerophosphoglycerol + H+ + Hexadecenoate (n-C16:1)  (periplasm)
   Genes: tesA

201. cardiolipin synthase (periplasmic, n-C18:0)
   2 Phosphatidylglycerol (dioctadecanoyl, n-C18:0) <=> cardiolipin (tetraoctadecanoyl, n-C18:0) + Glycerol  (periplasm)
   Genes: clsB or clsA

202. cardiolipin hydrolase (periplasm, n-C18:0)
   cardiolipin (tetraoctadecanoyl, n-C18:0) + H2O => H+ + 1,2-dioctadecanoyl-sn-glycerol 3-phosphate + Phosphatidylglycerol (dioctadecanoyl, n-C18:0)  (periplasm)

203. Phosphatidate phosphatase (periplasmic, n-C18:0), EC 3.1.3.4
   H2O + 1,2-dioctadecanoyl-sn-glycerol 3-phosphate => 1,2-Diacyl-sn-glycerol (dioctadecanoyl, n-C18:0) + Phosphate  (periplasm)
   Genes: pgpB

204. Phospholipase A1 (phosphatidate, n-C18:0) (periplasm), EC 3.1.1.32
   H2O + 1,2-dioctadecanoyl-sn-glycerol 3-phosphate => 2-octadecanoyl-sn-glycerol 3-phosphate + octadecanoate (n-C18:0)  (periplasm)
   Genes: pldA

205. Phospholipase A2 (phosphatidate, n-C18:0) (periplasm), EC 3.1.1.4
   H2O + 1,2-dioctadecanoyl-sn-glycerol 3-phosphate => 1-octadecanoyl-sn-glycerol 3-phosphate + H+ + octadecanoate (n-C18:0)  (periplasm)
   Genes: pldA

206. Lysophospholipase L1 (2-acylglycerophosphotidate, n-C18:0) (periplasm), EC 3.1.1.5
   1-octadecanoyl-sn-glycerol 3-phosphate + H2O => Glycerol 3-phosphate + H+ + octadecanoate (n-C18:0)  (periplasm)
   Genes: tesA

207. Phospholipase A1 (phosphatidylglycerol, n-C18:0) (periplasm), EC 3.1.1.32
   H2O + Phosphatidylglycerol (dioctadecanoyl, n-C18:0) => 2-Acyl-sn-glycero-3-phosphoglycerol (n-C18:0) + H+ + octadecanoate (n-C18:0)  (periplasm)
   Genes: pldA

208. Phospholipase A2 (phosphatidylglycerol, n-C18:0) (periplasm), EC 3.1.1.4
   H2O + Phosphatidylglycerol (dioctadecanoyl, n-C18:0) => 1-Acyl-sn-glycero-3-phosphoglycerol (n-C18:0) + H+ + octadecanoate (n-C18:0)  (periplasm)
   Genes: pldA

209. Lysophospholipase L1 (2-acylglycerophosphoglycerol, n-C18:0) (periplasm), EC 3.1.1.5
   1-Acyl-sn-glycero-3-phosphoglycerol (n-C18:0) + H2O => Glycerophosphoglycerol + H+ + octadecanoate (n-C18:0)  (periplasm)
   Genes: tesA

210. cardiolipin synthase (periplasmic, n-C18:1)
   2 Phosphatidylglycerol (dioctadec-11-enoyl, n-C18:1) <=> cardiolipin (tetraoctadec-11-enoyl, n-C18:1) + Glycerol  (periplasm)
   Genes: clsB or clsA

211. cardiolipin hydrolase (periplasm, n-C18:1)
   cardiolipin (tetraoctadec-11-enoyl, n-C18:1) + H2O => H+ + 1,2-dioctadec-11-enoyl-sn-glycerol 3-phosphate + Phosphatidylglycerol (dioctadec-11-enoyl, n-C18:1)  (periplasm)

212. Phosphatidate phosphatase (periplasmic, n-C18:1), EC 3.1.3.4
   H2O + 1,2-dioctadec-11-enoyl-sn-glycerol 3-phosphate => 1,2-Diacyl-sn-glycerol (dioctadec-11-enoyl, n-C18:1) + Phosphate  (periplasm)
   Genes: pgpB

213. Phospholipase A1 (phosphatidate, n-C18:1) (periplasm), EC 3.1.1.32
   H2O + 1,2-dioctadec-11-enoyl-sn-glycerol 3-phosphate => 2-octadec-11-enoyl-sn-glycerol 3-phosphate + octadecenoate (n-C18:1)  (periplasm)
   Genes: pldA

214. Phospholipase A2 (phosphatidate, n-C18:1) (periplasm), EC 3.1.1.4
   H2O + 1,2-dioctadec-11-enoyl-sn-glycerol 3-phosphate => 1-octadec-11-enoyl-sn-glycerol 3-phosphate + H+ + octadecenoate (n-C18:1)  (periplasm)
   Genes: pldA

215. Lysophospholipase L1 (2-acylglycerophosphotidate, n-C18:1) (periplasm), EC 3.1.1.5
   1-octadec-11-enoyl-sn-glycerol 3-phosphate + H2O => Glycerol 3-phosphate + H+ + octadecenoate (n-C18:1)  (periplasm)
   Genes: tesA

216. Phospholipase A1 (phosphatidylglycerol, n-C18:1) (periplasm), EC 3.1.1.32
   H2O + Phosphatidylglycerol (dioctadec-11-enoyl, n-C18:1) => 2-Acyl-sn-glycero-3-phosphoglycerol (n-C18:1) + H+ + octadecenoate (n-C18:1)  (periplasm)
   Genes: pldA

217. Phospholipase A2 (phosphatidylglycerol, n-C18:1) (periplasm), EC 3.1.1.4
   H2O + Phosphatidylglycerol (dioctadec-11-enoyl, n-C18:1) => 1-Acyl-sn-glycero-3-phosphoglycerol (n-C18:1) + H+ + octadecenoate (n-C18:1)  (periplasm)
   Genes: pldA

218. Lysophospholipase L1 (2-acylglycerophosphoglycerol, n-C18:1) (periplasm), EC 3.1.1.5
   1-Acyl-sn-glycero-3-phosphoglycerol (n-C18:1) + H2O => Glycerophosphoglycerol + H+ + octadecenoate (n-C18:1)  (periplasm)
   Genes: tesA

219. phosphatidylglycerol phosphate phosphatase (periplasm, n-C14:0), EC 3.1.3.27
   H2O + Phosphatidylglycerophosphate (ditetradecanoyl, n-C14:0) => Phosphatidylglycerol (ditetradecanoyl, n-C14:0) + Phosphate  (periplasm)
   Genes: pgpA or pgpB

220. phosphatidylglycerol phosphate phosphatase (periplasm, n-C14:1), EC 3.1.3.27
   H2O + Phosphatidylglycerophosphate (ditetradec-7-enoyl, n-C14:1) => Phosphatidylglycerol (ditetradec-7-enoyl, n-C14:1) + Phosphate  (periplasm)
   Genes: pgpA or pgpB

221. phosphatidylglycerol phosphate phosphatase (periplasm, n-C16:0), EC 3.1.3.27
   H2O + Phosphatidylglycerophosphate (dihexadecanoyl, n-C16:0) => Phosphatidylglycerol (dihexadecanoyl, n-C16:0) + Phosphate  (periplasm)
   Genes: pgpA or pgpB

222. phosphatidylglycerol phosphate phosphatase (periplasm, n-C16:1), EC 3.1.3.27
   H2O + Phosphatidylglycerophosphate (dihexadec-9-enoyl, n-C16:1) => Phosphatidylglycerol (dihexadec-9-enoyl, n-C16:1) + Phosphate  (periplasm)
   Genes: pgpA or pgpB

223. phosphatidylglycerol phosphate phosphatase (periplasm, n-C18:0), EC 3.1.3.27
   H2O + Phosphatidylglycerophosphate (dioctadecanoyl, n-C18:0) => Phosphatidylglycerol (dioctadecanoyl, n-C18:0) + Phosphate  (periplasm)
   Genes: pgpA or pgpB

224. phosphatidylglycerol phosphate phosphatase (periplasm, n-C18:1), EC 3.1.3.27
   H2O + Phosphatidylglycerophosphate (dioctadec-11-enoyl, n-C18:1) => Phosphatidylglycerol (dioctadec-11-enoyl, n-C18:1) + Phosphate  (periplasm)
   Genes: pgpA or pgpB

225. Phospholipase A1 (phosphatidylethanolamine, n-C12:0) (periplasm), EC 3.1.1.32
   H2O + phosphatidylethanolamine (didodecanoyl, n-C12:0) => 2-Acyl-sn-glycero-3-phosphoethanolamine (n-C12:0) + Dodecanoate (n-C12:0) + H+  (periplasm)
   Genes: pldA

226. Phospholipase A1 (phosphatidylethanolamine, n-C14:0) (periplasm), EC 3.1.1.32
   H2O + phosphatidylethanolamine (ditetradecanoyl, n-C14:0) => 2-Acyl-sn-glycero-3-phosphoethanolamine (n-C14:0) + H+ + tetradecanoate (n-C14:0)  (periplasm)
   Genes: pldA

227. Phospholipase A1 (phosphatidylethanolamine, n-C14:1) (periplasm), EC 3.1.1.32
   H2O + phosphatidylethanolamine (ditetradec-7-enoyl, n-C14:1) => 2-Acyl-sn-glycero-3-phosphoethanolamine (n-C14:1) + H+ + tetradecenoate (n-C14:1)  (periplasm)
   Genes: pldA

228. Phospholipase A1 (phosphatidylethanolamine, n-C16:0) (periplasm), EC 3.1.1.32
   H2O + phosphatidylethanolamine (dihexadecanoyl, n-C16:0) => 2-Acyl-sn-glycero-3-phosphoethanolamine (n-C16:0) + H+ + Hexadecanoate (n-C16:0)  (periplasm)
   Genes: pldA

229. Phospholipase A1 (phosphatidylethanolamine, n-C16:1) (periplasm), EC 3.1.1.32
   H2O + phosphatidylethanolamine (dihexadec-9enoyl, n-C16:1) => 2-Acyl-sn-glycero-3-phosphoethanolamine (n-C16:1) + H+ + Hexadecenoate (n-C16:1)  (periplasm)
   Genes: pldA

230. Phospholipase A1 (phosphatidylethanolamine, n-C18:0) (periplasm), EC 3.1.1.32
   H2O + phosphatidylethanolamine (dioctadecanoyl, n-C18:0) => 2-Acyl-sn-glycero-3-phosphoethanolamine (n-C18:0) + H+ + octadecanoate (n-C18:0)  (periplasm)
   Genes: pldA

231. Phospholipase A1 (phosphatidylethanolamine, n-C18:1) (periplasm), EC 3.1.1.32
   H2O + phosphatidylethanolamine (dioctadec-11-enoyl, n-C18:1) => 2-Acyl-sn-glycero-3-phosphoethanolamine (n-C18:1) + H+ + octadecenoate (n-C18:1)  (periplasm)
   Genes: pldA

232. Phospholipase A2 (phosphatidylethanolamine, n-C12:0) (periplasm), EC 3.1.1.4
   H2O + phosphatidylethanolamine (didodecanoyl, n-C12:0) => 1-Acyl-sn-glycero-3-phosphoethanolamine (n-C12:0) + Dodecanoate (n-C12:0) + H+  (periplasm)
   Genes: pldA

233. Lysophospholipase L1 (2-acylglycerophosphoethanolamine, n-C12:0) (periplasm), EC 3.1.1.5
   1-Acyl-sn-glycero-3-phosphoethanolamine (n-C12:0) + H2O => Dodecanoate (n-C12:0) + sn-Glycero-3-phosphoethanolamine + H+  (periplasm)
   Genes: tesA

234. Glycerophosphodiester phosphodiesterase (Glycerophosphoethanolamine), EC 3.1.4.46
   sn-Glycero-3-phosphoethanolamine + H2O => Ethanolamine + Glycerol 3-phosphate + H+  (periplasm)
   Genes: glpQ

235. Phospholipase A2 (phosphatidylethanolamine, n-C14:0) (periplasm), EC 3.1.1.4
   H2O + phosphatidylethanolamine (ditetradecanoyl, n-C14:0) => 1-Acyl-sn-glycero-3-phosphoethanolamine (n-C14:0) + H+ + tetradecanoate (n-C14:0)  (periplasm)
   Genes: pldA

236. Lysophospholipase L1 (2-acylglycerophosphoethanolamine, n-C14:0) (periplasm), EC 3.1.1.5
   1-Acyl-sn-glycero-3-phosphoethanolamine (n-C14:0) + H2O => sn-Glycero-3-phosphoethanolamine + H+ + tetradecanoate (n-C14:0)  (periplasm)
   Genes: tesA

237. Phospholipase A2 (phosphatidylethanolamine, n-C14:1) (periplasm), EC 3.1.1.4
   H2O + phosphatidylethanolamine (ditetradec-7-enoyl, n-C14:1) => 1-Acyl-sn-glycero-3-phosphoethanolamine (n-C14:1) + H+ + tetradecenoate (n-C14:1)  (periplasm)
   Genes: pldA

238. Lysophospholipase L1 (2-acylglycerophosphoethanolamine, n-C14:1) (periplasm), EC 3.1.1.5
   1-Acyl-sn-glycero-3-phosphoethanolamine (n-C14:1) + H2O => sn-Glycero-3-phosphoethanolamine + H+ + tetradecenoate (n-C14:1)  (periplasm)
   Genes: tesA

239. Phospholipase A2 (phosphatidylethanolamine, n-C16:0) (periplasm), EC 3.1.1.4
   H2O + phosphatidylethanolamine (dihexadecanoyl, n-C16:0) => 1-Acyl-sn-glycero-3-phosphoethanolamine (n-C16:0) + H+ + Hexadecanoate (n-C16:0)  (periplasm)
   Genes: pldA

240. Lysophospholipase L1 (2-acylglycerophosphoethanolamine, n-C16:0) (periplasm), EC 3.1.1.5
   1-Acyl-sn-glycero-3-phosphoethanolamine (n-C16:0) + H2O => sn-Glycero-3-phosphoethanolamine + H+ + Hexadecanoate (n-C16:0)  (periplasm)
   Genes: tesA

241. Phospholipase A2 (phosphatidylethanolamine, n-C16:1) (periplasm), EC 3.1.1.4
   H2O + phosphatidylethanolamine (dihexadec-9enoyl, n-C16:1) => 1-Acyl-sn-glycero-3-phosphoethanolamine (n-C16:1) + H+ + Hexadecenoate (n-C16:1)  (periplasm)
   Genes: pldA

242. Lysophospholipase L1 (2-acylglycerophosphoethanolamine, n-C16:1) (periplasm), EC 3.1.1.5
   1-Acyl-sn-glycero-3-phosphoethanolamine (n-C16:1) + H2O => sn-Glycero-3-phosphoethanolamine + H+ + Hexadecenoate (n-C16:1)  (periplasm)
   Genes: tesA

243. Phospholipase A2 (phosphatidylethanolamine, n-C18:0) (periplasm), EC 3.1.1.4
   H2O + phosphatidylethanolamine (dioctadecanoyl, n-C18:0) => 1-Acyl-sn-glycero-3-phosphoethanolamine (n-C18:0) + H+ + octadecanoate (n-C18:0)  (periplasm)
   Genes: pldA

244. Lysophospholipase L1 (2-acylglycerophosphoethanolamine, n-C18:0) (periplasm), EC 3.1.1.5
   1-Acyl-sn-glycero-3-phosphoethanolamine (n-C18:0) + H2O => sn-Glycero-3-phosphoethanolamine + H+ + octadecanoate (n-C18:0)  (periplasm)
   Genes: tesA

245. Phospholipase A2 (phosphatidylethanolamine, n-C18:1) (periplasm), EC 3.1.1.4
   H2O + phosphatidylethanolamine (dioctadec-11-enoyl, n-C18:1) => 1-Acyl-sn-glycero-3-phosphoethanolamine (n-C18:1) + H+ + octadecenoate (n-C18:1)  (periplasm)
   Genes: pldA

246. Lysophospholipase L1 (2-acylglycerophosphoethanolamine, n-C18:1) (periplasm), EC 3.1.1.5
   1-Acyl-sn-glycero-3-phosphoethanolamine (n-C18:1) + H2O => sn-Glycero-3-phosphoethanolamine + H+ + octadecenoate (n-C18:1)  (periplasm)
   Genes: tesA

Subsystem: Glycerophospholipid Metabolism